One subsystem of Shigella dysenteriae Sd197_GCF_000012005.1.seed (wupeng1998/PEAR), a genome-scale metabolic model of Shigella dysenteriae Sd197: 3 reactions.
The model file names no subsystems; reactions are grouped by the subsystem or pathway that their identifiers have in BiGG, VMH, KEGG or MetaCyc, so a group may be only a fragment of its pathway.

- DIHYDROLIPOYL-GCVH + NAD → PROTEIN-LIPOYLLYSINE + NADH + H+ in the cytosol. RXN-8629 (EC 1.8.1.4), no gene assigned.
- Glycine + H+ + PROTEIN-LIPOYLLYSINE → CO2 + AMINOMETHYLDIHYDROLIPOYL-GCVH in the cytosol. glycine:H-protein-lipoyllysine oxidoreductase (decarboxylating, acceptor-amino-methylating) (EC 1.4.4.2), no gene assigned.
- AMINOMETHYLDIHYDROLIPOYL-GCVH + Tetrahydrofolate → NH3 + 5-10-Methylenetetrahydrofolate + DIHYDROLIPOYL-GCVH in the cytosol. [protein]-8-S-aminomethyldihydrolipoyllysine:tetrahydrofolate aminomethyltransferase (ammonia-forming) (EC 2.1.2.10), no gene assigned.

Subsystem: glycine biosynthesis II